bin37.fa_assembly.RAST.mdl (vicru93/Community-scale-metabolic-modelling-in-AD): Valine, leucine and isoleucine biosynthesis
Organism: an organism or community that the file does not name
13 reactions and 14 genes.
The model file names no subsystems; reactions are grouped by the subsystem or pathway that their identifiers have in BiGG, VMH, KEGG or MetaCyc, so a group may be only a fragment of its pathway.

reaction | equation | compartment | EC | gene rule | PMID
(R)-2,3-Dihydroxy-3-methylpentanoate:NADP+ oxidoreductase (isomerizing) | NADP + 2,3-Dihydroxy-3-methylvalerate <-> NADPH + H+ + (R)-3-Hydroxy-3-methyl-2-oxopentanoate | cytosol | 1.1.1.86 | bin37.fa_assembly.RAST.CDS.1398 or (bin37.fa_assembly.RAST.CDS.1398_mRNA and bin37.fa_assembly.RAST.CDS.1398) | -
(S)-2-Aceto-2-hydroxybutanoate:NADP+ oxidoreductase (isomerizing) | 2-Aceto-2-hydroxybutanoate <-> (R)-3-Hydroxy-3-methyl-2-oxopentanoate | cytosol | 5.4.99.3, 1.1.1.86 | bin37.fa_assembly.RAST.CDS.1398 or (bin37.fa_assembly.RAST.CDS.1398_mRNA and bin37.fa_assembly.RAST.CDS.1398) | -
3-Isopropylmalate hydro-lyase | 3-Isopropylmalate <-> H2O + 2-Isopropylmaleate | cytosol | 4.2.1.33 | bin37.fa_assembly.RAST.CDS.422 and bin37.fa_assembly.RAST.CDS.422_mRNA and bin37.fa_assembly.RAST.CDS.423 and bin37.fa_assembly.RAST.CDS.423_mRNA | -
2-Isopropylmalate hydro-lyase | 2-Isopropylmalate <-> H2O + 2-Isopropylmaleate | cytosol | 4.2.1.33 | (bin37.fa_assembly.RAST.CDS.423 and bin37.fa_assembly.RAST.CDS.423_mRNA) or (bin37.fa_assembly.RAST.CDS.422 and bin37.fa_assembly.RAST.CDS.422_mRNA) | -
3-Isopropylmalate:NAD+ oxidoreductase | NAD + 3-Isopropylmalate <-> NADH + H+ + 2-isopropyl-3-oxosuccinate | cytosol | 1.1.1.85 | bin37.fa_assembly.RAST.CDS.424 and bin37.fa_assembly.RAST.CDS.424_mRNA | -
2-Oxo-4-methyl-3-carboxypentanoate decarboxylation | H+ + 2-isopropyl-3-oxosuccinate -> CO2 + 4MOP | cytosol | - | - | -
(R)-2,3-Dihydroxy-3-methylpentanoate hydro-lyase | 2,3-Dihydroxy-3-methylvalerate -> H2O + 3MOP | cytosol | 4.2.1.9 | bin37.fa_assembly.RAST.CDS.1396 and bin37.fa_assembly.RAST.CDS.1396_mRNA | -
(2R,3S)-3-methylmalate:NAD+ oxidoreductase | NADH + CO2 + 2-Oxobutyrate <-> NAD + D-erythro-3-Methylmalate | cytosol | 1.1.1.85 | bin37.fa_assembly.RAST.CDS.424 and bin37.fa_assembly.RAST.CDS.424_mRNA | -
(R)-2,3-Dihydroxy-3-methylbutanoate:NADP+ oxidoreductase (isomerizing) | NADP + 2,3-Dihydroxy-isovalerate <-> NADPH + H+ + 2-Oxo-3-hydroxyisovalerate | cytosol | 1.1.1.86 | bin37.fa_assembly.RAST.CDS.1398 or (bin37.fa_assembly.RAST.CDS.1398_mRNA and bin37.fa_assembly.RAST.CDS.1398) | -
pyruvate:2-oxobutanoate acetaldehydetransferase (decarboxylating) | Pyruvate + H+ + 2-Oxobutyrate -> CO2 + 2-Aceto-2-hydroxybutanoate | cytosol | 2.2.1.6 | bin37.fa_assembly.RAST.CDS.1397_mRNA and bin37.fa_assembly.RAST.CDS.1397 | -
pyruvate:pyruvate acetaldehydetransferase (decarboxylating) | 2 Pyruvate + H+ -> CO2 + (2S)-2-hydroxy-2-methyl-3-oxobutanoate | cytosol | 4.1.3.18, 2.2.1.6 | bin37.fa_assembly.RAST.CDS.1397_mRNA and bin37.fa_assembly.RAST.CDS.1397 | -
(R)-2,3-Dihydroxy-3-methylbutanoate hydro-lyase | (2R)-2,3-dihydroxy-3-methylbutanoate -> H2O + 3-Methyl-2-oxobutanoate | cytosol | 4.2.1.9 | bin37.fa_assembly.RAST.CDS.1396 and bin37.fa_assembly.RAST.CDS.1396_mRNA | -
acetyl-CoA:3-methyl-2-oxobutanoate C-acetyltransferase (thioester-hydrolysing, carboxymethyl-forming) | H2O + Acetyl-CoA + 3-Methyl-2-oxobutanoate -> CoA + H+ + 2-Isopropylmalate | cytosol | 4.1.3.12, 2.3.3.13 | bin37.fa_assembly.RAST.CDS.421_mRNA and bin37.fa_assembly.RAST.CDS.421 | -